RNA degradation - Paenibacillus sp. URB8-2
KEGG pathway paub03018
Organism: Paenibacillus sp. URB8-2 (Prokaryotes > Bacteria > Bacilli > Paenibacillus)
Derived from the reference map by orthology, which does not show that the pathway is active here.
Only part of this genome's gene assignments is listed here.
Class: Genetic Information Processing > Folding, sorting and degradation

## Genes
  pfkA (PUR_21270): 6-phosphofructokinase 1 [K00850; EC 2.7.1.11]
  PUR_29080: polyphosphate kinase [K00937; EC 2.7.4.1]
  pnp (PUR_30580): polyribonucleotide nucleotidyltransferase [K00962; EC 2.7.7.8]
  eno (PUR_01640): enolase 1/2/3 [K01689; EC 4.2.1.11]
  rho (PUR_01130): transcription termination factor Rho [K03628]
  PUR_13450: ATP-dependent DNA helicase RecQ [K03654; EC 5.6.2.4]
  hfq_1 (PUR_24340): host factor-I protein [K03666]
  hfq_2 (PUR_29700): host factor-I protein [K03666]
  PUR_19420: molecular chaperone DnaK [K04043]
  dnaK (PUR_37510): molecular chaperone DnaK [K04043]
  groL (PUR_10920): chaperonin GroEL [K04077; EC 5.6.1.7]
  cshA (PUR_21320): ATP-dependent RNA helicase DeaD [K05592; EC 5.6.2.7]
  cshE (PUR_48600): ATP-dependent RNA helicase DeaD [K05592; EC 5.6.2.7]
  PUR_19630: ATP-dependent RNA helicase RhlE [K11927; EC 5.6.2.7]
  rnr (PUR_01660): ribonuclease R [K12573; EC 3.1.13.1]
  rnj (PUR_30500): ribonuclease J [K12574; EC 3.1.-.-]
  rny (PUR_30300): ribonucrease Y [K18682; EC 3.1.-.-]
